One subsystem of myb71 (jotech/gapseq), a genome-scale metabolic model of an organism or community that the file does not name: 5 reactions and 20 genes.

1. oxaloacetate carboxy-lyase (pyruvate-forming), EC 1.1.1.40
   H+ + Oxaloacetate => CO2 + Pyruvate  (cytosol)
   Genes: MYb71_1_1418 or MYb71_1_156 or MYb71_1_2306 or MYb71_2_551
   KEGG R00217; MetaNetX MNXR102097

2. D-4-Hydroxy-2-oxoglutarate glyoxylate-lyase, EC 4.1.1.112
   (2R)-2-hydroxy-4-oxopentanedioate <=> Pyruvate + Glyoxalate  (cytosol)
   Genes: MYb71_1_2306 or MYb71_2_551

3. 2-Hydroxyethylenedicarboxylate carboxy-lyase (pyruvate-forming), EC 4.1.1.112
   H+ + enol-Oxaloacetate => CO2 + Pyruvate  (cytosol)
   Genes: MYb71_1_2306 or MYb71_2_551
   KEGG R00217; MetaNetX MNXR102097

4. methyloxaloacetate carboxy-lyase (2-oxobutanoate-forming), EC 4.1.1.112
   H+ + Methyloxaloacetate => CO2 + 2-Oxobutyrate  (cytosol)
   Genes: MYb71_1_2306 or MYb71_2_551
   KEGG R00995; MetaNetX MNXR106780

5. 5-carboxymethyl-2-hydroxymuconic-semialdehyde:NAD+ oxidoreductase, EC 1.2.1.60
   H2O + NAD + 5-Carboxymethyl-2-hydroxymuconic semialdehyde <=> 2 H+ + NADH + 5-Carboxymethyl-2-hydroxymuconate  (cytosol)
   Genes: MYb71_1_209 or MYb71_1_2136 or MYb71_1_215 or MYb71_1_2166 or MYb71_1_2357 or MYb71_1_2579 or MYb71_1_410 or MYb71_1_601 or MYb71_1_948 or MYb71_2_1016 or MYb71_2_1409 or MYb71_2_1903 or MYb71_2_2113 or MYb71_2_260 or MYb71_2_451 or MYb71_2_757
   KEGG R04418; MetaNetX MNXR94997

Genes: MYb71_1_1418, MYb71_1_156, MYb71_1_2306, MYb71_2_551, MYb71_1_209, MYb71_1_2136, MYb71_1_215, MYb71_1_2166, MYb71_1_2357, MYb71_1_2579, MYb71_1_410, MYb71_1_601, MYb71_1_948, MYb71_2_1016, MYb71_2_1409, MYb71_2_1903, MYb71_2_2113, MYb71_2_260, MYb71_2_451, MYb71_2_757

Subsystem: protocatechuate degradation I (meta-cleavage pathway)